Reactions with no subsystem in Saccharomyces cerevisiae S288C (part 5 of 15)
Subsystem of Model Exported from COBRA Toolbox (hongzhonglu/digital_cell_course), a genome-scale metabolic model of Saccharomyces cerevisiae S288C. It holds 3275 reactions and 699 genes.

reaction | equation | compartment | EC | gene rule | PMID
r_3181_1: PI 3,5-P2 phosphatase (1-16:1, 2-18:1), cell envelope | H2O + 1-phosphatidyl-1D-myo-inositol 3,5-bisphosphate (1-16:1, 2-18:1) → 2 H+ + phosphate + 1-phosphatidyl-1D-myo-inositol 3-phosphate (1-16:1, 2-18:1) | cell envelope | - | INP52 [YNL106C] | -
r_3117_1: PI 3-P phosphatase (1-16:1, 2-18:1), cell envelope | H2O + 1-phosphatidyl-1D-myo-inositol 3-phosphate (1-16:1, 2-18:1) → 2 H+ + 1-phosphatidyl-1D-myo-inositol (1-16:1, 2-18:1) + phosphate | cell envelope | - | INP52 [YNL106C] | -
r_3117_2: PI 3-P phosphatase (1-16:1, 2-18:1), cell envelope | H2O + 1-phosphatidyl-1D-myo-inositol 3-phosphate (1-16:1, 2-18:1) → 2 H+ + 1-phosphatidyl-1D-myo-inositol (1-16:1, 2-18:1) + phosphate | cell envelope | - | INP53 [YOR109W] | -
r_3181_2: PI 3,5-P2 phosphatase (1-16:1, 2-18:1), cell envelope | H2O + 1-phosphatidyl-1D-myo-inositol 3,5-bisphosphate (1-16:1, 2-18:1) → 2 H+ + phosphate + 1-phosphatidyl-1D-myo-inositol 3-phosphate (1-16:1, 2-18:1) | cell envelope | - | INP53 [YOR109W] | -
r_3182_1: PI 3,5-P2 phosphatase (1-18:0, 2-18:1), cell envelope | H2O + 1-phosphatidyl-1D-myo-inositol 3,5-bisphosphate (1-18:0, 2-18:1) → 2 H+ + phosphate + 1-phosphatidyl-1D-myo-inositol 3-phosphate (1-18:0, 2-18:1) | cell envelope | - | INP52 [YNL106C] | -
r_3182_2: PI 3,5-P2 phosphatase (1-18:0, 2-18:1), cell envelope | H2O + 1-phosphatidyl-1D-myo-inositol 3,5-bisphosphate (1-18:0, 2-18:1) → 2 H+ + phosphate + 1-phosphatidyl-1D-myo-inositol 3-phosphate (1-18:0, 2-18:1) | cell envelope | - | INP53 [YOR109W] | -
r_3183_1: PI 3,5-P2 phosphatase (1-18:1, 2-18:1), cell envelope | H2O + 1-phosphatidyl-1D-myo-inositol 3,5-bisphosphate (1-18:1, 2-18:1) → 2 H+ + phosphate + 1-phosphatidyl-1D-myo-inositol 3-phosphate (1-18:1, 2-18:1) | cell envelope | - | INP52 [YNL106C] | -
r_3183_2: PI 3,5-P2 phosphatase (1-18:1, 2-18:1), cell envelope | H2O + 1-phosphatidyl-1D-myo-inositol 3,5-bisphosphate (1-18:1, 2-18:1) → 2 H+ + phosphate + 1-phosphatidyl-1D-myo-inositol 3-phosphate (1-18:1, 2-18:1) | cell envelope | - | INP53 [YOR109W] | -
r_3184_1: PI 3,5-P2 phosphatase (1-16:0, 2-16:1), cytoplasm | H2O + 1-phosphatidyl-1D-myo-inositol 3,5-bisphosphate (1-16:0, 2-16:1) → 2 H+ + phosphate + 1-phosphatidyl-1D-myo-inositol 3-phosphate (1-16:0, 2-16:1) | cytoplasm | - | INP52 [YNL106C] | -
r_3120_1: PI 3-P phosphatase (1-16:0, 2-16:1), cytoplasm | H2O + 1-phosphatidyl-1D-myo-inositol 3-phosphate (1-16:0, 2-16:1) → 2 H+ + phosphate + 1-phosphatidyl-1D-myo-inositol (1-16:0, 2-16:1) | cytoplasm | - | YMR1 [YJR110W] | -
r_3963: 1-phosphatidyl-1D-myo-inositol (1-16:0, 2-16:1) [cytoplasm] SLIME rxn | 1-phosphatidyl-1D-myo-inositol (1-16:0, 2-16:1) → 0.809028 1-phosphatidyl-1D-myo-inositol backbone + 0.256429 C16:0 chain + 0.254413 C16:1 chain | cytoplasm | - | - | -
r_4063: lipid backbone pseudoreaction | 0.0265829 ergosterol + 0.0069103 1-phosphatidyl-1D-myo-inositol backbone + 0.0014801 fatty acid backbone + 0.0068058 ergosterol ester backbone + 0.0059508 phosphatidyl-L-serine backbone + 0.025783 phosphatidylcholine backbone + 0.0069293 phosphatidylethanolamine backbone + 0.0068571 triglyceride backbone → lipid backbone | cytoplasm | - | - | -
r_2108: lipid pseudoreaction - merge | lipid backbone + lipid chain → lipid | cytoplasm | - | - | -
r_4041: biomass pseudoreaction | 55.3 H2O + 55.3 ATP + lipid + protein + carbohydrate + RNA + DNA + cofactor + ion → 55.3 H+ + 55.3 phosphate + 55.3 ADP + biomass | cytoplasm | - | - | -
r_4065: lipid chain pseudoreaction | 0.00226632 C18:0 chain + 0.00808584 C16:0 chain + 0.0237302 C16:1 chain + 0.00870664 C18:1 chain → lipid chain | cytoplasm | - | - | -
r_3120_2: PI 3-P phosphatase (1-16:0, 2-16:1), cytoplasm | H2O + 1-phosphatidyl-1D-myo-inositol 3-phosphate (1-16:0, 2-16:1) → 2 H+ + phosphate + 1-phosphatidyl-1D-myo-inositol (1-16:0, 2-16:1) | cytoplasm | - | INP52 [YNL106C] | -
r_3120_3: PI 3-P phosphatase (1-16:0, 2-16:1), cytoplasm | H2O + 1-phosphatidyl-1D-myo-inositol 3-phosphate (1-16:0, 2-16:1) → 2 H+ + phosphate + 1-phosphatidyl-1D-myo-inositol (1-16:0, 2-16:1) | cytoplasm | - | INP53 [YOR109W] | -
r_3184_2: PI 3,5-P2 phosphatase (1-16:0, 2-16:1), cytoplasm | H2O + 1-phosphatidyl-1D-myo-inositol 3,5-bisphosphate (1-16:0, 2-16:1) → 2 H+ + phosphate + 1-phosphatidyl-1D-myo-inositol 3-phosphate (1-16:0, 2-16:1) | cytoplasm | - | INP53 [YOR109W] | -
r_3185_1: PI 3,5-P2 phosphatase (1-16:1, 2-16:1), cytoplasm | H2O + 1-phosphatidyl-1D-myo-inositol 3,5-bisphosphate (1-16:1, 2-16:1) → 2 H+ + phosphate + 1-phosphatidyl-1D-myo-inositol 3-phosphate (1-16:1, 2-16:1) | cytoplasm | - | INP52 [YNL106C] | -
r_3121_1: PI 3-P phosphatase (1-16:1, 2-16:1), cytoplasm | H2O + 1-phosphatidyl-1D-myo-inositol 3-phosphate (1-16:1, 2-16:1) → 2 H+ + phosphate + 1-phosphatidyl-1D-myo-inositol (1-16:1, 2-16:1) | cytoplasm | - | YMR1 [YJR110W] | -
r_3964: 1-phosphatidyl-1D-myo-inositol (1-16:1, 2-16:1) [cytoplasm] SLIME rxn | 1-phosphatidyl-1D-myo-inositol (1-16:1, 2-16:1) → 0.807012 1-phosphatidyl-1D-myo-inositol backbone + 0.508826 C16:1 chain | cytoplasm | - | - | -
r_3121_2: PI 3-P phosphatase (1-16:1, 2-16:1), cytoplasm | H2O + 1-phosphatidyl-1D-myo-inositol 3-phosphate (1-16:1, 2-16:1) → 2 H+ + phosphate + 1-phosphatidyl-1D-myo-inositol (1-16:1, 2-16:1) | cytoplasm | - | INP52 [YNL106C] | -
r_3121_3: PI 3-P phosphatase (1-16:1, 2-16:1), cytoplasm | H2O + 1-phosphatidyl-1D-myo-inositol 3-phosphate (1-16:1, 2-16:1) → 2 H+ + phosphate + 1-phosphatidyl-1D-myo-inositol (1-16:1, 2-16:1) | cytoplasm | - | INP53 [YOR109W] | -
r_3185_2: PI 3,5-P2 phosphatase (1-16:1, 2-16:1), cytoplasm | H2O + 1-phosphatidyl-1D-myo-inositol 3,5-bisphosphate (1-16:1, 2-16:1) → 2 H+ + phosphate + 1-phosphatidyl-1D-myo-inositol 3-phosphate (1-16:1, 2-16:1) | cytoplasm | - | INP53 [YOR109W] | -
r_3186_1: PI 3,5-P2 phosphatase (1-18:0, 2-16:1), cytoplasm | H2O + 1-phosphatidyl-1D-myo-inositol 3,5-bisphosphate (1-18:0, 2-16:1) → 2 H+ + phosphate + 1-phosphatidyl-1D-myo-inositol 3-phosphate (1-18:0, 2-16:1) | cytoplasm | - | INP52 [YNL106C] | -
r_3122_1: PI 3-P phosphatase (1-18:0, 2-16:1), cytoplasm | H2O + 1-phosphatidyl-1D-myo-inositol 3-phosphate (1-18:0, 2-16:1) → 2 H+ + phosphate + 1-phosphatidyl-1D-myo-inositol (1-18:0, 2-16:1) | cytoplasm | - | YMR1 [YJR110W] | -
r_3965: 1-phosphatidyl-1D-myo-inositol (1-18:0, 2-16:1) [cytoplasm] SLIME rxn | 1-phosphatidyl-1D-myo-inositol (1-18:0, 2-16:1) → 0.284483 C18:0 chain + 0.837082 1-phosphatidyl-1D-myo-inositol backbone + 0.254413 C16:1 chain | cytoplasm | - | - | -
r_3122_2: PI 3-P phosphatase (1-18:0, 2-16:1), cytoplasm | H2O + 1-phosphatidyl-1D-myo-inositol 3-phosphate (1-18:0, 2-16:1) → 2 H+ + phosphate + 1-phosphatidyl-1D-myo-inositol (1-18:0, 2-16:1) | cytoplasm | - | INP52 [YNL106C] | -
r_3122_3: PI 3-P phosphatase (1-18:0, 2-16:1), cytoplasm | H2O + 1-phosphatidyl-1D-myo-inositol 3-phosphate (1-18:0, 2-16:1) → 2 H+ + phosphate + 1-phosphatidyl-1D-myo-inositol (1-18:0, 2-16:1) | cytoplasm | - | INP53 [YOR109W] | -
r_3186_2: PI 3,5-P2 phosphatase (1-18:0, 2-16:1), cytoplasm | H2O + 1-phosphatidyl-1D-myo-inositol 3,5-bisphosphate (1-18:0, 2-16:1) → 2 H+ + phosphate + 1-phosphatidyl-1D-myo-inositol 3-phosphate (1-18:0, 2-16:1) | cytoplasm | - | INP53 [YOR109W] | -
r_3187_1: PI 3,5-P2 phosphatase (1-18:1, 2-16:1), cytoplasm | H2O + 1-phosphatidyl-1D-myo-inositol 3,5-bisphosphate (1-18:1, 2-16:1) → 2 H+ + phosphate + 1-phosphatidyl-1D-myo-inositol 3-phosphate (1-18:1, 2-16:1) | cytoplasm | - | INP52 [YNL106C] | -
r_3123_1: PI 3-P phosphatase (1-18:1, 2-16:1), cytoplasm | H2O + 1-phosphatidyl-1D-myo-inositol 3-phosphate (1-18:1, 2-16:1) → 2 H+ + phosphate + 1-phosphatidyl-1D-myo-inositol (1-18:1, 2-16:1) | cytoplasm | - | YMR1 [YJR110W] | -
r_3966: 1-phosphatidyl-1D-myo-inositol (1-18:1, 2-16:1) [cytoplasm] SLIME rxn | 1-phosphatidyl-1D-myo-inositol (1-18:1, 2-16:1) → 0.835066 1-phosphatidyl-1D-myo-inositol backbone + 0.254413 C16:1 chain + 0.282467 C18:1 chain | cytoplasm | - | - | -
r_3123_2: PI 3-P phosphatase (1-18:1, 2-16:1), cytoplasm | H2O + 1-phosphatidyl-1D-myo-inositol 3-phosphate (1-18:1, 2-16:1) → 2 H+ + phosphate + 1-phosphatidyl-1D-myo-inositol (1-18:1, 2-16:1) | cytoplasm | - | INP52 [YNL106C] | -
r_3123_3: PI 3-P phosphatase (1-18:1, 2-16:1), cytoplasm | H2O + 1-phosphatidyl-1D-myo-inositol 3-phosphate (1-18:1, 2-16:1) → 2 H+ + phosphate + 1-phosphatidyl-1D-myo-inositol (1-18:1, 2-16:1) | cytoplasm | - | INP53 [YOR109W] | -
r_3187_2: PI 3,5-P2 phosphatase (1-18:1, 2-16:1), cytoplasm | H2O + 1-phosphatidyl-1D-myo-inositol 3,5-bisphosphate (1-18:1, 2-16:1) → 2 H+ + phosphate + 1-phosphatidyl-1D-myo-inositol 3-phosphate (1-18:1, 2-16:1) | cytoplasm | - | INP53 [YOR109W] | -
r_3188_1: PI 3,5-P2 phosphatase (1-16:0, 2-18:1), cytoplasm | H2O + 1-phosphatidyl-1D-myo-inositol 3,5-bisphosphate (1-16:0, 2-18:1) → 2 H+ + phosphate + 1-phosphatidyl-1D-myo-inositol 3-phosphate (1-16:0, 2-18:1) | cytoplasm | - | INP52 [YNL106C] | -
r_3124_1: PI 3-P phosphatase (1-16:0, 2-18:1), cytoplasm | H2O + 1-phosphatidyl-1D-myo-inositol 3-phosphate (1-16:0, 2-18:1) → 2 H+ + phosphate + 1-phosphatidyl-1D-myo-inositol (1-16:0, 2-18:1) | cytoplasm | - | YMR1 [YJR110W] | -
r_3967: 1-phosphatidyl-1D-myo-inositol (1-16:0, 2-18:1) [cytoplasm] SLIME rxn | 1-phosphatidyl-1D-myo-inositol (1-16:0, 2-18:1) → 0.837082 1-phosphatidyl-1D-myo-inositol backbone + 0.256429 C16:0 chain + 0.282467 C18:1 chain | cytoplasm | - | - | -
r_3124_2: PI 3-P phosphatase (1-16:0, 2-18:1), cytoplasm | H2O + 1-phosphatidyl-1D-myo-inositol 3-phosphate (1-16:0, 2-18:1) → 2 H+ + phosphate + 1-phosphatidyl-1D-myo-inositol (1-16:0, 2-18:1) | cytoplasm | - | INP52 [YNL106C] | -
r_3124_3: PI 3-P phosphatase (1-16:0, 2-18:1), cytoplasm | H2O + 1-phosphatidyl-1D-myo-inositol 3-phosphate (1-16:0, 2-18:1) → 2 H+ + phosphate + 1-phosphatidyl-1D-myo-inositol (1-16:0, 2-18:1) | cytoplasm | - | INP53 [YOR109W] | -
r_3188_2: PI 3,5-P2 phosphatase (1-16:0, 2-18:1), cytoplasm | H2O + 1-phosphatidyl-1D-myo-inositol 3,5-bisphosphate (1-16:0, 2-18:1) → 2 H+ + phosphate + 1-phosphatidyl-1D-myo-inositol 3-phosphate (1-16:0, 2-18:1) | cytoplasm | - | INP53 [YOR109W] | -
r_3189_1: PI 3,5-P2 phosphatase (1-16:1, 2-18:1), cytoplasm | H2O + 1-phosphatidyl-1D-myo-inositol 3,5-bisphosphate (1-16:1, 2-18:1) → 2 H+ + phosphate + 1-phosphatidyl-1D-myo-inositol 3-phosphate (1-16:1, 2-18:1) | cytoplasm | - | INP52 [YNL106C] | -
r_3125_1: PI 3-P phosphatase (1-16:1, 2-18:1), cytoplasm | H2O + 1-phosphatidyl-1D-myo-inositol 3-phosphate (1-16:1, 2-18:1) → 2 H+ + phosphate + 1-phosphatidyl-1D-myo-inositol (1-16:1, 2-18:1) | cytoplasm | - | YMR1 [YJR110W] | -
r_3968: 1-phosphatidyl-1D-myo-inositol (1-16:1, 2-18:1) [cytoplasm] SLIME rxn | 1-phosphatidyl-1D-myo-inositol (1-16:1, 2-18:1) → 0.835066 1-phosphatidyl-1D-myo-inositol backbone + 0.254413 C16:1 chain + 0.282467 C18:1 chain | cytoplasm | - | - | -
r_3125_2: PI 3-P phosphatase (1-16:1, 2-18:1), cytoplasm | H2O + 1-phosphatidyl-1D-myo-inositol 3-phosphate (1-16:1, 2-18:1) → 2 H+ + phosphate + 1-phosphatidyl-1D-myo-inositol (1-16:1, 2-18:1) | cytoplasm | - | INP52 [YNL106C] | -
r_3125_3: PI 3-P phosphatase (1-16:1, 2-18:1), cytoplasm | H2O + 1-phosphatidyl-1D-myo-inositol 3-phosphate (1-16:1, 2-18:1) → 2 H+ + phosphate + 1-phosphatidyl-1D-myo-inositol (1-16:1, 2-18:1) | cytoplasm | - | INP53 [YOR109W] | -
r_3189_2: PI 3,5-P2 phosphatase (1-16:1, 2-18:1), cytoplasm | H2O + 1-phosphatidyl-1D-myo-inositol 3,5-bisphosphate (1-16:1, 2-18:1) → 2 H+ + phosphate + 1-phosphatidyl-1D-myo-inositol 3-phosphate (1-16:1, 2-18:1) | cytoplasm | - | INP53 [YOR109W] | -
r_3190_1: PI 3,5-P2 phosphatase (1-18:0, 2-18:1), cytoplasm | H2O + 1-phosphatidyl-1D-myo-inositol 3,5-bisphosphate (1-18:0, 2-18:1) → 2 H+ + phosphate + 1-phosphatidyl-1D-myo-inositol 3-phosphate (1-18:0, 2-18:1) | cytoplasm | - | INP52 [YNL106C] | -
r_3126_1: PI 3-P phosphatase (1-18:0, 2-18:1), cytoplasm | H2O + 1-phosphatidyl-1D-myo-inositol 3-phosphate (1-18:0, 2-18:1) + 1.90455e-05 YJR110W → 2 H+ + phosphate + 1-phosphatidyl-1D-myo-inositol (1-18:0, 2-18:1) | cytoplasm | - | YMR1 [YJR110W] | -
r_3969: 1-phosphatidyl-1D-myo-inositol (1-18:0, 2-18:1) [cytoplasm] SLIME rxn | 1-phosphatidyl-1D-myo-inositol (1-18:0, 2-18:1) → 0.284483 C18:0 chain + 0.865136 1-phosphatidyl-1D-myo-inositol backbone + 0.282467 C18:1 chain | cytoplasm | - | - | -
r_3126_2: PI 3-P phosphatase (1-18:0, 2-18:1), cytoplasm | H2O + 1-phosphatidyl-1D-myo-inositol 3-phosphate (1-18:0, 2-18:1) + 7.77692e-05 YNL106C → 2 H+ + phosphate + 1-phosphatidyl-1D-myo-inositol (1-18:0, 2-18:1) | cytoplasm | - | INP52 [YNL106C] | -
r_3126_3: PI 3-P phosphatase (1-18:0, 2-18:1), cytoplasm | H2O + 1-phosphatidyl-1D-myo-inositol 3-phosphate (1-18:0, 2-18:1) + 0.000147104 YOR109W → 2 H+ + phosphate + 1-phosphatidyl-1D-myo-inositol (1-18:0, 2-18:1) | cytoplasm | - | INP53 [YOR109W] | -
r_3190_2: PI 3,5-P2 phosphatase (1-18:0, 2-18:1), cytoplasm | H2O + 1-phosphatidyl-1D-myo-inositol 3,5-bisphosphate (1-18:0, 2-18:1) → 2 H+ + phosphate + 1-phosphatidyl-1D-myo-inositol 3-phosphate (1-18:0, 2-18:1) | cytoplasm | - | INP53 [YOR109W] | -
r_3191_1: PI 3,5-P2 phosphatase (1-18:1, 2-18:1), cytoplasm | H2O + 1-phosphatidyl-1D-myo-inositol 3,5-bisphosphate (1-18:1, 2-18:1) → 2 H+ + phosphate + 1-phosphatidyl-1D-myo-inositol 3-phosphate (1-18:1, 2-18:1) | cytoplasm | - | INP52 [YNL106C] | -
r_3127_1: PI 3-P phosphatase (1-18:1, 2-18:1), cytoplasm | H2O + 1-phosphatidyl-1D-myo-inositol 3-phosphate (1-18:1, 2-18:1) + 4.81172e-07 YJR110W → 2 H+ + phosphate + 1-phosphatidyl-1D-myo-inositol (1-18:1, 2-18:1) | cytoplasm | - | YMR1 [YJR110W] | -
r_3970: 1-phosphatidyl-1D-myo-inositol (1-18:1, 2-18:1) [cytoplasm] SLIME rxn | 1-phosphatidyl-1D-myo-inositol (1-18:1, 2-18:1) → 0.86312 1-phosphatidyl-1D-myo-inositol backbone + 0.564934 C18:1 chain | cytoplasm | - | - | -
r_3127_2: PI 3-P phosphatase (1-18:1, 2-18:1), cytoplasm | H2O + 1-phosphatidyl-1D-myo-inositol 3-phosphate (1-18:1, 2-18:1) + 0.000122795 YNL106C → 2 H+ + phosphate + 1-phosphatidyl-1D-myo-inositol (1-18:1, 2-18:1) | cytoplasm | - | INP52 [YNL106C] | -
r_3127_3: PI 3-P phosphatase (1-18:1, 2-18:1), cytoplasm | H2O + 1-phosphatidyl-1D-myo-inositol 3-phosphate (1-18:1, 2-18:1) + 7.00825e-05 YOR109W → 2 H+ + phosphate + 1-phosphatidyl-1D-myo-inositol (1-18:1, 2-18:1) | cytoplasm | - | INP53 [YOR109W] | -
r_3191_2: PI 3,5-P2 phosphatase (1-18:1, 2-18:1), cytoplasm | H2O + 1-phosphatidyl-1D-myo-inositol 3,5-bisphosphate (1-18:1, 2-18:1) → 2 H+ + phosphate + 1-phosphatidyl-1D-myo-inositol 3-phosphate (1-18:1, 2-18:1) | cytoplasm | - | INP53 [YOR109W] | -
r_3192_1: PI 4,5-P2 phosphatase (1-16:0, 2-16:1), cell envelope | 1-phosphatidyl-1D-myo-inositol 4,5-bisphosphate (1-16:0, 2-16:1) + H2O → 2 H+ + 1-phosphatidyl-1D-myo-inositol 4-phosphate (1-16:0, 2-16:1) + phosphate | cell envelope | - | INP51 [YIL002C] | -
r_3144_1: PI 4-P phosphatase (1-16:0, 2-16:1), cell envelope | 1-phosphatidyl-1D-myo-inositol 4-phosphate (1-16:0, 2-16:1) + H2O → 2 H+ + 1-phosphatidyl-1D-myo-inositol (1-16:0, 2-16:1) + phosphate | cell envelope | - | INP52 [YNL106C] | -
r_3144_2: PI 4-P phosphatase (1-16:0, 2-16:1), cell envelope | 1-phosphatidyl-1D-myo-inositol 4-phosphate (1-16:0, 2-16:1) + H2O → 2 H+ + 1-phosphatidyl-1D-myo-inositol (1-16:0, 2-16:1) + phosphate | cell envelope | - | INP53 [YOR109W] | -
r_3192_2: PI 4,5-P2 phosphatase (1-16:0, 2-16:1), cell envelope | 1-phosphatidyl-1D-myo-inositol 4,5-bisphosphate (1-16:0, 2-16:1) + H2O → 2 H+ + 1-phosphatidyl-1D-myo-inositol 4-phosphate (1-16:0, 2-16:1) + phosphate | cell envelope | - | INP52 [YNL106C] | -
r_3192_3: PI 4,5-P2 phosphatase (1-16:0, 2-16:1), cell envelope | 1-phosphatidyl-1D-myo-inositol 4,5-bisphosphate (1-16:0, 2-16:1) + H2O → 2 H+ + 1-phosphatidyl-1D-myo-inositol 4-phosphate (1-16:0, 2-16:1) + phosphate | cell envelope | - | INP53 [YOR109W] | -
r_3193_1: PI 4,5-P2 phosphatase (1-16:1, 2-16:1), cell envelope | 1-phosphatidyl-1D-myo-inositol 4,5-bisphosphate (1-16:1, 2-16:1) + H2O → 2 H+ + 1-phosphatidyl-1D-myo-inositol 4-phosphate (1-16:1, 2-16:1) + phosphate | cell envelope | - | INP51 [YIL002C] | -
r_3145_1: PI 4-P phosphatase (1-16:1, 2-16:1), cell envelope | 1-phosphatidyl-1D-myo-inositol 4-phosphate (1-16:1, 2-16:1) + H2O → 2 H+ + 1-phosphatidyl-1D-myo-inositol (1-16:1, 2-16:1) + phosphate | cell envelope | - | INP52 [YNL106C] | -
r_3145_2: PI 4-P phosphatase (1-16:1, 2-16:1), cell envelope | 1-phosphatidyl-1D-myo-inositol 4-phosphate (1-16:1, 2-16:1) + H2O → 2 H+ + 1-phosphatidyl-1D-myo-inositol (1-16:1, 2-16:1) + phosphate | cell envelope | - | INP53 [YOR109W] | -
r_3193_2: PI 4,5-P2 phosphatase (1-16:1, 2-16:1), cell envelope | 1-phosphatidyl-1D-myo-inositol 4,5-bisphosphate (1-16:1, 2-16:1) + H2O → 2 H+ + 1-phosphatidyl-1D-myo-inositol 4-phosphate (1-16:1, 2-16:1) + phosphate | cell envelope | - | INP52 [YNL106C] | -
r_3193_3: PI 4,5-P2 phosphatase (1-16:1, 2-16:1), cell envelope | 1-phosphatidyl-1D-myo-inositol 4,5-bisphosphate (1-16:1, 2-16:1) + H2O → 2 H+ + 1-phosphatidyl-1D-myo-inositol 4-phosphate (1-16:1, 2-16:1) + phosphate | cell envelope | - | INP53 [YOR109W] | -
r_3194_1: PI 4,5-P2 phosphatase (1-18:0, 2-16:1), cell envelope | 1-phosphatidyl-1D-myo-inositol 4,5-bisphosphate (1-18:0, 2-16:1) + H2O → 2 H+ + 1-phosphatidyl-1D-myo-inositol 4-phosphate (1-18:0, 2-16:1) + phosphate | cell envelope | - | INP51 [YIL002C] | -
r_3146_1: PI 4-P phosphatase (1-18:0, 2-16:1), cell envelope | 1-phosphatidyl-1D-myo-inositol 4-phosphate (1-18:0, 2-16:1) + H2O → 2 H+ + 1-phosphatidyl-1D-myo-inositol (1-18:0, 2-16:1) + phosphate | cell envelope | - | INP52 [YNL106C] | -
r_3146_2: PI 4-P phosphatase (1-18:0, 2-16:1), cell envelope | 1-phosphatidyl-1D-myo-inositol 4-phosphate (1-18:0, 2-16:1) + H2O → 2 H+ + 1-phosphatidyl-1D-myo-inositol (1-18:0, 2-16:1) + phosphate | cell envelope | - | INP53 [YOR109W] | -
r_3194_2: PI 4,5-P2 phosphatase (1-18:0, 2-16:1), cell envelope | 1-phosphatidyl-1D-myo-inositol 4,5-bisphosphate (1-18:0, 2-16:1) + H2O → 2 H+ + 1-phosphatidyl-1D-myo-inositol 4-phosphate (1-18:0, 2-16:1) + phosphate | cell envelope | - | INP52 [YNL106C] | -
r_3194_3: PI 4,5-P2 phosphatase (1-18:0, 2-16:1), cell envelope | 1-phosphatidyl-1D-myo-inositol 4,5-bisphosphate (1-18:0, 2-16:1) + H2O → 2 H+ + 1-phosphatidyl-1D-myo-inositol 4-phosphate (1-18:0, 2-16:1) + phosphate | cell envelope | - | INP53 [YOR109W] | -
r_3195_1: PI 4,5-P2 phosphatase (1-18:1, 2-16:1), cell envelope | 1-phosphatidyl-1D-myo-inositol 4,5-bisphosphate (1-18:1, 2-16:1) + H2O → 2 H+ + 1-phosphatidyl-1D-myo-inositol 4-phosphate (1-18:1, 2-16:1) + phosphate | cell envelope | - | INP51 [YIL002C] | -
r_3147_1: PI 4-P phosphatase (1-18:1, 2-16:1), cell envelope | 1-phosphatidyl-1D-myo-inositol 4-phosphate (1-18:1, 2-16:1) + H2O → 2 H+ + 1-phosphatidyl-1D-myo-inositol (1-18:1, 2-16:1) + phosphate | cell envelope | - | INP52 [YNL106C] | -
r_3147_2: PI 4-P phosphatase (1-18:1, 2-16:1), cell envelope | 1-phosphatidyl-1D-myo-inositol 4-phosphate (1-18:1, 2-16:1) + H2O → 2 H+ + 1-phosphatidyl-1D-myo-inositol (1-18:1, 2-16:1) + phosphate | cell envelope | - | INP53 [YOR109W] | -
r_3195_2: PI 4,5-P2 phosphatase (1-18:1, 2-16:1), cell envelope | 1-phosphatidyl-1D-myo-inositol 4,5-bisphosphate (1-18:1, 2-16:1) + H2O → 2 H+ + 1-phosphatidyl-1D-myo-inositol 4-phosphate (1-18:1, 2-16:1) + phosphate | cell envelope | - | INP52 [YNL106C] | -
r_3195_3: PI 4,5-P2 phosphatase (1-18:1, 2-16:1), cell envelope | 1-phosphatidyl-1D-myo-inositol 4,5-bisphosphate (1-18:1, 2-16:1) + H2O → 2 H+ + 1-phosphatidyl-1D-myo-inositol 4-phosphate (1-18:1, 2-16:1) + phosphate | cell envelope | - | INP53 [YOR109W] | -
r_3196_1: PI 4,5-P2 phosphatase (1-16:0, 2-18:1), cell envelope | 1-phosphatidyl-1D-myo-inositol 4,5-bisphosphate (1-16:0, 2-18:1) + H2O → 2 H+ + 1-phosphatidyl-1D-myo-inositol 4-phosphate (1-16:0, 2-18:1) + phosphate | cell envelope | - | INP51 [YIL002C] | -
r_3148_1: PI 4-P phosphatase (1-16:0, 2-18:1), cell envelope | 1-phosphatidyl-1D-myo-inositol 4-phosphate (1-16:0, 2-18:1) + H2O → 2 H+ + 1-phosphatidyl-1D-myo-inositol (1-16:0, 2-18:1) + phosphate | cell envelope | - | INP52 [YNL106C] | -
r_3148_2: PI 4-P phosphatase (1-16:0, 2-18:1), cell envelope | 1-phosphatidyl-1D-myo-inositol 4-phosphate (1-16:0, 2-18:1) + H2O → 2 H+ + 1-phosphatidyl-1D-myo-inositol (1-16:0, 2-18:1) + phosphate | cell envelope | - | INP53 [YOR109W] | -
r_3196_2: PI 4,5-P2 phosphatase (1-16:0, 2-18:1), cell envelope | 1-phosphatidyl-1D-myo-inositol 4,5-bisphosphate (1-16:0, 2-18:1) + H2O → 2 H+ + 1-phosphatidyl-1D-myo-inositol 4-phosphate (1-16:0, 2-18:1) + phosphate | cell envelope | - | INP52 [YNL106C] | -
r_3196_3: PI 4,5-P2 phosphatase (1-16:0, 2-18:1), cell envelope | 1-phosphatidyl-1D-myo-inositol 4,5-bisphosphate (1-16:0, 2-18:1) + H2O → 2 H+ + 1-phosphatidyl-1D-myo-inositol 4-phosphate (1-16:0, 2-18:1) + phosphate | cell envelope | - | INP53 [YOR109W] | -
r_3197_1: PI 4,5-P2 phosphatase (1-16:1, 2-18:1), cell envelope | 1-phosphatidyl-1D-myo-inositol 4,5-bisphosphate (1-16:1, 2-18:1) + H2O → 2 H+ + 1-phosphatidyl-1D-myo-inositol 4-phosphate (1-16:1, 2-18:1) + phosphate | cell envelope | - | INP51 [YIL002C] | -
r_3149_1: PI 4-P phosphatase (1-16:1, 2-18:1), cell envelope | 1-phosphatidyl-1D-myo-inositol 4-phosphate (1-16:1, 2-18:1) + H2O → 2 H+ + 1-phosphatidyl-1D-myo-inositol (1-16:1, 2-18:1) + phosphate | cell envelope | - | INP52 [YNL106C] | -
r_3149_2: PI 4-P phosphatase (1-16:1, 2-18:1), cell envelope | 1-phosphatidyl-1D-myo-inositol 4-phosphate (1-16:1, 2-18:1) + H2O → 2 H+ + 1-phosphatidyl-1D-myo-inositol (1-16:1, 2-18:1) + phosphate | cell envelope | - | INP53 [YOR109W] | -
r_3197_2: PI 4,5-P2 phosphatase (1-16:1, 2-18:1), cell envelope | 1-phosphatidyl-1D-myo-inositol 4,5-bisphosphate (1-16:1, 2-18:1) + H2O → 2 H+ + 1-phosphatidyl-1D-myo-inositol 4-phosphate (1-16:1, 2-18:1) + phosphate | cell envelope | - | INP52 [YNL106C] | -
r_3197_3: PI 4,5-P2 phosphatase (1-16:1, 2-18:1), cell envelope | 1-phosphatidyl-1D-myo-inositol 4,5-bisphosphate (1-16:1, 2-18:1) + H2O → 2 H+ + 1-phosphatidyl-1D-myo-inositol 4-phosphate (1-16:1, 2-18:1) + phosphate | cell envelope | - | INP53 [YOR109W] | -
r_3199_1: PI 4,5-P2 phosphatase (1-18:1, 2-18:1), cell envelope | 1-phosphatidyl-1D-myo-inositol 4,5-bisphosphate (1-18:1, 2-18:1) + H2O → 2 H+ + 1-phosphatidyl-1D-myo-inositol 4-phosphate (1-18:1, 2-18:1) + phosphate | cell envelope | - | INP51 [YIL002C] | -
r_3151_1: PI 4-P phosphatase (1-18:1, 2-18:1), cell envelope | 1-phosphatidyl-1D-myo-inositol 4-phosphate (1-18:1, 2-18:1) + H2O → 2 H+ + 1-phosphatidyl-1D-myo-inositol (1-18:1, 2-18:1) + phosphate | cell envelope | - | INP52 [YNL106C] | -
r_3151_2: PI 4-P phosphatase (1-18:1, 2-18:1), cell envelope | 1-phosphatidyl-1D-myo-inositol 4-phosphate (1-18:1, 2-18:1) + H2O → 2 H+ + 1-phosphatidyl-1D-myo-inositol (1-18:1, 2-18:1) + phosphate | cell envelope | - | INP53 [YOR109W] | -
r_3199_2: PI 4,5-P2 phosphatase (1-18:1, 2-18:1), cell envelope | 1-phosphatidyl-1D-myo-inositol 4,5-bisphosphate (1-18:1, 2-18:1) + H2O → 2 H+ + 1-phosphatidyl-1D-myo-inositol 4-phosphate (1-18:1, 2-18:1) + phosphate | cell envelope | - | INP52 [YNL106C] | -
r_3199_3: PI 4,5-P2 phosphatase (1-18:1, 2-18:1), cell envelope | 1-phosphatidyl-1D-myo-inositol 4,5-bisphosphate (1-18:1, 2-18:1) + H2O → 2 H+ + 1-phosphatidyl-1D-myo-inositol 4-phosphate (1-18:1, 2-18:1) + phosphate | cell envelope | - | INP53 [YOR109W] | -
r_3200_1: PI 4,5-P2 phosphatase (1-16:0, 2-16:1), cytoplasm | H2O + 1-phosphatidyl-1D-myo-inositol 4,5-bisphosphate (1-16:0, 2-16:1) → 2 H+ + phosphate + 1-phosphatidyl-1D-myo-inositol 4-phosphate (1-16:0, 2-16:1) | cytoplasm | - | INP51 [YIL002C] | -
r_3152_1: PI 4-P phosphatase (1-16:0, 2-16:1), cytoplasm | H2O + 1-phosphatidyl-1D-myo-inositol 4-phosphate (1-16:0, 2-16:1) → 2 H+ + phosphate + 1-phosphatidyl-1D-myo-inositol (1-16:0, 2-16:1) | cytoplasm | - | INP52 [YNL106C] | -
r_3152_2: PI 4-P phosphatase (1-16:0, 2-16:1), cytoplasm | H2O + 1-phosphatidyl-1D-myo-inositol 4-phosphate (1-16:0, 2-16:1) → 2 H+ + phosphate + 1-phosphatidyl-1D-myo-inositol (1-16:0, 2-16:1) | cytoplasm | - | INP53 [YOR109W] | -
r_3200_2: PI 4,5-P2 phosphatase (1-16:0, 2-16:1), cytoplasm | H2O + 1-phosphatidyl-1D-myo-inositol 4,5-bisphosphate (1-16:0, 2-16:1) → 2 H+ + phosphate + 1-phosphatidyl-1D-myo-inositol 4-phosphate (1-16:0, 2-16:1) | cytoplasm | - | INP52 [YNL106C] | -
r_3200_3: PI 4,5-P2 phosphatase (1-16:0, 2-16:1), cytoplasm | H2O + 1-phosphatidyl-1D-myo-inositol 4,5-bisphosphate (1-16:0, 2-16:1) → 2 H+ + phosphate + 1-phosphatidyl-1D-myo-inositol 4-phosphate (1-16:0, 2-16:1) | cytoplasm | - | INP53 [YOR109W] | -
r_3201_1: PI 4,5-P2 phosphatase (1-16:1, 2-16:1), cytoplasm | H2O + 1-phosphatidyl-1D-myo-inositol 4,5-bisphosphate (1-16:1, 2-16:1) → 2 H+ + phosphate + 1-phosphatidyl-1D-myo-inositol 4-phosphate (1-16:1, 2-16:1) | cytoplasm | - | INP51 [YIL002C] | -
r_3153_1: PI 4-P phosphatase (1-16:1, 2-16:1), cytoplasm | H2O + 1-phosphatidyl-1D-myo-inositol 4-phosphate (1-16:1, 2-16:1) → 2 H+ + phosphate + 1-phosphatidyl-1D-myo-inositol (1-16:1, 2-16:1) | cytoplasm | - | INP52 [YNL106C] | -
r_3153_2: PI 4-P phosphatase (1-16:1, 2-16:1), cytoplasm | H2O + 1-phosphatidyl-1D-myo-inositol 4-phosphate (1-16:1, 2-16:1) → 2 H+ + phosphate + 1-phosphatidyl-1D-myo-inositol (1-16:1, 2-16:1) | cytoplasm | - | INP53 [YOR109W] | -
r_3201_2: PI 4,5-P2 phosphatase (1-16:1, 2-16:1), cytoplasm | H2O + 1-phosphatidyl-1D-myo-inositol 4,5-bisphosphate (1-16:1, 2-16:1) → 2 H+ + phosphate + 1-phosphatidyl-1D-myo-inositol 4-phosphate (1-16:1, 2-16:1) | cytoplasm | - | INP52 [YNL106C] | -
r_3201_3: PI 4,5-P2 phosphatase (1-16:1, 2-16:1), cytoplasm | H2O + 1-phosphatidyl-1D-myo-inositol 4,5-bisphosphate (1-16:1, 2-16:1) → 2 H+ + phosphate + 1-phosphatidyl-1D-myo-inositol 4-phosphate (1-16:1, 2-16:1) | cytoplasm | - | INP53 [YOR109W] | -
r_3202_1: PI 4,5-P2 phosphatase (1-18:0, 2-16:1), cytoplasm | H2O + 1-phosphatidyl-1D-myo-inositol 4,5-bisphosphate (1-18:0, 2-16:1) → 2 H+ + phosphate + 1-phosphatidyl-1D-myo-inositol 4-phosphate (1-18:0, 2-16:1) | cytoplasm | - | INP51 [YIL002C] | -
r_3154_1: PI 4-P phosphatase (1-18:0, 2-16:1), cytoplasm | H2O + 1-phosphatidyl-1D-myo-inositol 4-phosphate (1-18:0, 2-16:1) → 2 H+ + phosphate + 1-phosphatidyl-1D-myo-inositol (1-18:0, 2-16:1) | cytoplasm | - | INP52 [YNL106C] | -
r_3154_2: PI 4-P phosphatase (1-18:0, 2-16:1), cytoplasm | H2O + 1-phosphatidyl-1D-myo-inositol 4-phosphate (1-18:0, 2-16:1) → 2 H+ + phosphate + 1-phosphatidyl-1D-myo-inositol (1-18:0, 2-16:1) | cytoplasm | - | INP53 [YOR109W] | -
r_3202_2: PI 4,5-P2 phosphatase (1-18:0, 2-16:1), cytoplasm | H2O + 1-phosphatidyl-1D-myo-inositol 4,5-bisphosphate (1-18:0, 2-16:1) → 2 H+ + phosphate + 1-phosphatidyl-1D-myo-inositol 4-phosphate (1-18:0, 2-16:1) | cytoplasm | - | INP52 [YNL106C] | -
r_3202_3: PI 4,5-P2 phosphatase (1-18:0, 2-16:1), cytoplasm | H2O + 1-phosphatidyl-1D-myo-inositol 4,5-bisphosphate (1-18:0, 2-16:1) → 2 H+ + phosphate + 1-phosphatidyl-1D-myo-inositol 4-phosphate (1-18:0, 2-16:1) | cytoplasm | - | INP53 [YOR109W] | -
r_3203_1: PI 4,5-P2 phosphatase (1-18:1, 2-16:1), cytoplasm | H2O + 1-phosphatidyl-1D-myo-inositol 4,5-bisphosphate (1-18:1, 2-16:1) → 2 H+ + phosphate + 1-phosphatidyl-1D-myo-inositol 4-phosphate (1-18:1, 2-16:1) | cytoplasm | - | INP51 [YIL002C] | -
r_3155_1: PI 4-P phosphatase (1-18:1, 2-16:1), cytoplasm | H2O + 1-phosphatidyl-1D-myo-inositol 4-phosphate (1-18:1, 2-16:1) → 2 H+ + phosphate + 1-phosphatidyl-1D-myo-inositol (1-18:1, 2-16:1) | cytoplasm | - | INP52 [YNL106C] | -
r_3155_2: PI 4-P phosphatase (1-18:1, 2-16:1), cytoplasm | H2O + 1-phosphatidyl-1D-myo-inositol 4-phosphate (1-18:1, 2-16:1) → 2 H+ + phosphate + 1-phosphatidyl-1D-myo-inositol (1-18:1, 2-16:1) | cytoplasm | - | INP53 [YOR109W] | -
r_3203_2: PI 4,5-P2 phosphatase (1-18:1, 2-16:1), cytoplasm | H2O + 1-phosphatidyl-1D-myo-inositol 4,5-bisphosphate (1-18:1, 2-16:1) → 2 H+ + phosphate + 1-phosphatidyl-1D-myo-inositol 4-phosphate (1-18:1, 2-16:1) | cytoplasm | - | INP52 [YNL106C] | -
r_3203_3: PI 4,5-P2 phosphatase (1-18:1, 2-16:1), cytoplasm | H2O + 1-phosphatidyl-1D-myo-inositol 4,5-bisphosphate (1-18:1, 2-16:1) → 2 H+ + phosphate + 1-phosphatidyl-1D-myo-inositol 4-phosphate (1-18:1, 2-16:1) | cytoplasm | - | INP53 [YOR109W] | -
r_3204_1: PI 4,5-P2 phosphatase (1-16:0, 2-18:1), cytoplasm | H2O + 1-phosphatidyl-1D-myo-inositol 4,5-bisphosphate (1-16:0, 2-18:1) → 2 H+ + phosphate + 1-phosphatidyl-1D-myo-inositol 4-phosphate (1-16:0, 2-18:1) | cytoplasm | - | INP51 [YIL002C] | -
r_3156_1: PI 4-P phosphatase (1-16:0, 2-18:1), cytoplasm | H2O + 1-phosphatidyl-1D-myo-inositol 4-phosphate (1-16:0, 2-18:1) → 2 H+ + phosphate + 1-phosphatidyl-1D-myo-inositol (1-16:0, 2-18:1) | cytoplasm | - | INP52 [YNL106C] | -
r_3156_2: PI 4-P phosphatase (1-16:0, 2-18:1), cytoplasm | H2O + 1-phosphatidyl-1D-myo-inositol 4-phosphate (1-16:0, 2-18:1) → 2 H+ + phosphate + 1-phosphatidyl-1D-myo-inositol (1-16:0, 2-18:1) | cytoplasm | - | INP53 [YOR109W] | -
r_3204_2: PI 4,5-P2 phosphatase (1-16:0, 2-18:1), cytoplasm | H2O + 1-phosphatidyl-1D-myo-inositol 4,5-bisphosphate (1-16:0, 2-18:1) → 2 H+ + phosphate + 1-phosphatidyl-1D-myo-inositol 4-phosphate (1-16:0, 2-18:1) | cytoplasm | - | INP52 [YNL106C] | -
r_3204_3: PI 4,5-P2 phosphatase (1-16:0, 2-18:1), cytoplasm | H2O + 1-phosphatidyl-1D-myo-inositol 4,5-bisphosphate (1-16:0, 2-18:1) → 2 H+ + phosphate + 1-phosphatidyl-1D-myo-inositol 4-phosphate (1-16:0, 2-18:1) | cytoplasm | - | INP53 [YOR109W] | -
r_3205_1: PI 4,5-P2 phosphatase (1-16:1, 2-18:1), cytoplasm | H2O + 1-phosphatidyl-1D-myo-inositol 4,5-bisphosphate (1-16:1, 2-18:1) → 2 H+ + phosphate + 1-phosphatidyl-1D-myo-inositol 4-phosphate (1-16:1, 2-18:1) | cytoplasm | - | INP51 [YIL002C] | -
r_3157_1: PI 4-P phosphatase (1-16:1, 2-18:1), cytoplasm | H2O + 1-phosphatidyl-1D-myo-inositol 4-phosphate (1-16:1, 2-18:1) → 2 H+ + phosphate + 1-phosphatidyl-1D-myo-inositol (1-16:1, 2-18:1) | cytoplasm | - | INP52 [YNL106C] | -
r_3157_2: PI 4-P phosphatase (1-16:1, 2-18:1), cytoplasm | H2O + 1-phosphatidyl-1D-myo-inositol 4-phosphate (1-16:1, 2-18:1) → 2 H+ + phosphate + 1-phosphatidyl-1D-myo-inositol (1-16:1, 2-18:1) | cytoplasm | - | INP53 [YOR109W] | -
r_3205_2: PI 4,5-P2 phosphatase (1-16:1, 2-18:1), cytoplasm | H2O + 1-phosphatidyl-1D-myo-inositol 4,5-bisphosphate (1-16:1, 2-18:1) → 2 H+ + phosphate + 1-phosphatidyl-1D-myo-inositol 4-phosphate (1-16:1, 2-18:1) | cytoplasm | - | INP52 [YNL106C] | -
r_3205_3: PI 4,5-P2 phosphatase (1-16:1, 2-18:1), cytoplasm | H2O + 1-phosphatidyl-1D-myo-inositol 4,5-bisphosphate (1-16:1, 2-18:1) → 2 H+ + phosphate + 1-phosphatidyl-1D-myo-inositol 4-phosphate (1-16:1, 2-18:1) | cytoplasm | - | INP53 [YOR109W] | -
r_3207_1: PI 4,5-P2 phosphatase (1-18:1, 2-18:1), cytoplasm | H2O + 1-phosphatidyl-1D-myo-inositol 4,5-bisphosphate (1-18:1, 2-18:1) → 2 H+ + phosphate + 1-phosphatidyl-1D-myo-inositol 4-phosphate (1-18:1, 2-18:1) | cytoplasm | - | INP51 [YIL002C] | -
r_3159_1: PI 4-P phosphatase (1-18:1, 2-18:1), cytoplasm | H2O + 1-phosphatidyl-1D-myo-inositol 4-phosphate (1-18:1, 2-18:1) → 2 H+ + phosphate + 1-phosphatidyl-1D-myo-inositol (1-18:1, 2-18:1) | cytoplasm | - | INP52 [YNL106C] | -
r_3159_2: PI 4-P phosphatase (1-18:1, 2-18:1), cytoplasm | H2O + 1-phosphatidyl-1D-myo-inositol 4-phosphate (1-18:1, 2-18:1) → 2 H+ + phosphate + 1-phosphatidyl-1D-myo-inositol (1-18:1, 2-18:1) | cytoplasm | - | INP53 [YOR109W] | -
r_3207_2: PI 4,5-P2 phosphatase (1-18:1, 2-18:1), cytoplasm | H2O + 1-phosphatidyl-1D-myo-inositol 4,5-bisphosphate (1-18:1, 2-18:1) → 2 H+ + phosphate + 1-phosphatidyl-1D-myo-inositol 4-phosphate (1-18:1, 2-18:1) | cytoplasm | - | INP52 [YNL106C] | -
r_3207_3: PI 4,5-P2 phosphatase (1-18:1, 2-18:1), cytoplasm | H2O + 1-phosphatidyl-1D-myo-inositol 4,5-bisphosphate (1-18:1, 2-18:1) → 2 H+ + phosphate + 1-phosphatidyl-1D-myo-inositol 4-phosphate (1-18:1, 2-18:1) | cytoplasm | - | INP53 [YOR109W] | -
r_3208: PI 4,5-P2 phosphatase (1-16:0, 2-16:1), ER membrane | H2O + 1-phosphatidyl-1D-myo-inositol 4,5-bisphosphate (1-16:0, 2-16:1) → 2 H+ + phosphate + 1-phosphatidyl-1D-myo-inositol 4-phosphate (1-16:0, 2-16:1) | endoplasmic reticulum membrane | - | INP54 [YOL065C] | -
r_3160: PI 4-P phosphatase (1-16:0, 2-16:1), ER membrane | H2O + 1-phosphatidyl-1D-myo-inositol 4-phosphate (1-16:0, 2-16:1) → 2 H+ + phosphate + 1-phosphatidyl-1D-myo-inositol (1-16:0, 2-16:1) | endoplasmic reticulum membrane | - | SAC1 [YKL212W] | -
r_3209: PI 4,5-P2 phosphatase (1-16:1, 2-16:1), ER membrane | H2O + 1-phosphatidyl-1D-myo-inositol 4,5-bisphosphate (1-16:1, 2-16:1) → 2 H+ + phosphate + 1-phosphatidyl-1D-myo-inositol 4-phosphate (1-16:1, 2-16:1) | endoplasmic reticulum membrane | - | INP54 [YOL065C] | -
r_3161: PI 4-P phosphatase (1-16:1, 2-16:1), ER membrane | H2O + 1-phosphatidyl-1D-myo-inositol 4-phosphate (1-16:1, 2-16:1) → 2 H+ + phosphate + 1-phosphatidyl-1D-myo-inositol (1-16:1, 2-16:1) | endoplasmic reticulum membrane | - | SAC1 [YKL212W] | -
r_3210: PI 4,5-P2 phosphatase (1-18:0, 2-16:1), ER membrane | H2O + 1-phosphatidyl-1D-myo-inositol 4,5-bisphosphate (1-18:0, 2-16:1) → 2 H+ + phosphate + 1-phosphatidyl-1D-myo-inositol 4-phosphate (1-18:0, 2-16:1) | endoplasmic reticulum membrane | - | INP54 [YOL065C] | -
r_3162: PI 4-P phosphatase (1-18:0, 2-16:1), ER membrane | H2O + 1-phosphatidyl-1D-myo-inositol 4-phosphate (1-18:0, 2-16:1) → 2 H+ + phosphate + 1-phosphatidyl-1D-myo-inositol (1-18:0, 2-16:1) | endoplasmic reticulum membrane | - | SAC1 [YKL212W] | -
r_3211: PI 4,5-P2 phosphatase (1-18:1, 2-16:1), ER membrane | H2O + 1-phosphatidyl-1D-myo-inositol 4,5-bisphosphate (1-18:1, 2-16:1) → 2 H+ + phosphate + 1-phosphatidyl-1D-myo-inositol 4-phosphate (1-18:1, 2-16:1) | endoplasmic reticulum membrane | - | INP54 [YOL065C] | -
r_3163: PI 4-P phosphatase (1-18:1, 2-16:1), ER membrane | H2O + 1-phosphatidyl-1D-myo-inositol 4-phosphate (1-18:1, 2-16:1) → 2 H+ + phosphate + 1-phosphatidyl-1D-myo-inositol (1-18:1, 2-16:1) | endoplasmic reticulum membrane | - | SAC1 [YKL212W] | -
r_3212: PI 4,5-P2 phosphatase (1-16:0, 2-18:1), ER membrane | H2O + 1-phosphatidyl-1D-myo-inositol 4,5-bisphosphate (1-16:0, 2-18:1) → 2 H+ + phosphate + 1-phosphatidyl-1D-myo-inositol 4-phosphate (1-16:0, 2-18:1) | endoplasmic reticulum membrane | - | INP54 [YOL065C] | -
r_3164: PI 4-P phosphatase (1-16:0, 2-18:1), ER membrane | H2O + 1-phosphatidyl-1D-myo-inositol 4-phosphate (1-16:0, 2-18:1) → 2 H+ + phosphate + 1-phosphatidyl-1D-myo-inositol (1-16:0, 2-18:1) | endoplasmic reticulum membrane | - | SAC1 [YKL212W] | -
r_3213: PI 4,5-P2 phosphatase (1-16:1, 2-18:1), ER membrane | H2O + 1-phosphatidyl-1D-myo-inositol 4,5-bisphosphate (1-16:1, 2-18:1) → 2 H+ + phosphate + 1-phosphatidyl-1D-myo-inositol 4-phosphate (1-16:1, 2-18:1) | endoplasmic reticulum membrane | - | INP54 [YOL065C] | -
r_3165: PI 4-P phosphatase (1-16:1, 2-18:1), ER membrane | H2O + 1-phosphatidyl-1D-myo-inositol 4-phosphate (1-16:1, 2-18:1) → 2 H+ + phosphate + 1-phosphatidyl-1D-myo-inositol (1-16:1, 2-18:1) | endoplasmic reticulum membrane | - | SAC1 [YKL212W] | -
r_3215: PI 4,5-P2 phosphatase (1-18:1, 2-18:1), ER membrane | H2O + 1-phosphatidyl-1D-myo-inositol 4,5-bisphosphate (1-18:1, 2-18:1) → 2 H+ + phosphate + 1-phosphatidyl-1D-myo-inositol 4-phosphate (1-18:1, 2-18:1) | endoplasmic reticulum membrane | - | INP54 [YOL065C] | -
r_3167: PI 4-P phosphatase (1-18:1, 2-18:1), ER membrane | H2O + 1-phosphatidyl-1D-myo-inositol 4-phosphate (1-18:1, 2-18:1) → 2 H+ + phosphate + 1-phosphatidyl-1D-myo-inositol (1-18:1, 2-18:1) | endoplasmic reticulum membrane | - | SAC1 [YKL212W] | -